A KEGG organism pathway
Organism: Candidatus Gromoviella agglomerans (Prokaryotes > Bacteria > Alphaproteobacteria > Gromoviella)
Projected from a reference pathway through KEGG orthologs, so not all of it need apply to this organism.

Reaction sequence 1 (genes listed for only part of it)
1) L-Aspartate <=> 4-Phospho-L-aspartate. ATP + L-Aspartate <=> ADP + 4-Phospho-L-aspartate (R00480, EC 2.7.2.4). Catalysed by aspartate kinase: Gromo_00544.
2) 4-Phospho-L-aspartate <=> L-Aspartate 4-semialdehyde. L-Aspartate 4-semialdehyde + Orthophosphate + NADP+ <=> 4-Phospho-L-aspartate + NADPH + H+ (R02291, EC 1.2.1.11). Catalysed by aspartate-semialdehyde dehydrogenase: Gromo_00506.
3) L-Aspartate 4-semialdehyde <=> (2S,4S)-4-Hydroxy-2,3,4,5-tetrahydrodipicolinate. L-Aspartate 4-semialdehyde + Pyruvate <=> (2S,4S)-4-Hydroxy-2,3,4,5-tetrahydrodipicolinate + H2O (R10147, EC 4.3.3.7). Catalysed by 4-hydroxy-tetrahydrodipicolinate synthase: Gromo_00058.
4) (2S,4S)-4-Hydroxy-2,3,4,5-tetrahydrodipicolinate <=> 2,3,4,5-Tetrahydrodipicolinate. 2,3,4,5-Tetrahydrodipicolinate + NAD+ + H2O <=> (2S,4S)-4-Hydroxy-2,3,4,5-tetrahydrodipicolinate + NADH + H+ (R04198, EC 1.17.1.8). Catalysed by 4-hydroxy-tetrahydrodipicolinate reductase: Gromo_00450. Alternatively: 2,3,4,5-Tetrahydrodipicolinate + NADP+ + H2O <=> (2S,4S)-4-Hydroxy-2,3,4,5-tetrahydrodipicolinate + NADPH + H+ (R04199, EC 1.17.1.8). Catalysed by 4-hydroxy-tetrahydrodipicolinate reductase: Gromo_00450.
5) 2,3,4,5-Tetrahydrodipicolinate <=> LL-2,6-Diaminoheptanedioate. LL-2,6-Diaminoheptanedioate + 2-Oxoglutarate <=> 2,3,4,5-Tetrahydrodipicolinate + L-Glutamate + H2O (R07613, EC 2.6.1.83). Catalysed by LL-diaminopimelate aminotransferase: Gromo_00517.
6) LL-2,6-Diaminoheptanedioate <=> meso-2,6-Diaminoheptanedioate. Reaction R02735. No gene is listed for this step.
7) meso-2,6-Diaminoheptanedioate <=> L-Lysine. Reaction R00451. No gene is listed for this step.

Further reactions
L-Glutamate <=> L-Glutamyl-tRNA(Glu). tRNA(Glu) + L-Glutamate + ATP <=> L-Glutamyl-tRNA(Glu) + Diphosphate + AMP (R05578, EC 6.1.1.17). Catalysed by glutamyl-tRNA synthetase: Gromo_00165, Gromo_00411.
Glycine <=> Ammonia. Glycine + Tetrahydrofolate + NAD+ <=> 5,10-Methylenetetrahydrofolate + Ammonia + CO2 + NADH + H+ (R01221, EC 1.4.1.27). Catalysed by dihydrolipoyl dehydrogenase: Gromo_00064.
Anthraniloyl-CoA <=> 2-Methylquinolin-4-ol. Anthraniloyl-CoA + 2 Malonyl-CoA <=> 2-Methylquinolin-4-ol + 3 CO2 + 3 CoA (R12049, EC 2.3.1.-). Catalysed by acyl carrier protein: Gromo_00098.
Shikimate <=> Shikimate 3-phosphate. ATP + Shikimate <=> ADP + Shikimate 3-phosphate (R02412, EC 2.7.1.71). Catalysed by shikimate kinase: Gromo_00371.
trans,trans-Farnesyl diphosphate <=> di-trans,poly-cis-Undecaprenyl diphosphate. trans,trans-Farnesyl diphosphate + 8 Isopentenyl diphosphate <=> di-trans,poly-cis-Undecaprenyl diphosphate + 8 Diphosphate (R06447, EC 2.5.1.31). Catalysed by undecaprenyl diphosphate synthase: Gromo_00362.
Acyl-carrier protein + Malonyl-CoA <=> Malonyl-[acyl-carrier protein]. Malonyl-CoA + Acyl-carrier protein <=> CoA + Malonyl-[acyl-carrier protein] (R01626, EC 2.3.1.39). Catalysed by [acyl-carrier-protein] S-malonyltransferase: Gromo_00104.
Acetyl-CoA <=> Malonyl-CoA. ATP + Acetyl-CoA + HCO3- <=> ADP + Orthophosphate + Malonyl-CoA (R00742, EC 6.4.1.2). Catalysed by acetyl-CoA carboxylase, biotin carboxylase subunit: Gromo_00357; acetyl-CoA carboxylase biotin carboxyl carrier protein: Gromo_00368.
Malonyl-CoA <=> Dodecanoyl-[acyl-carrier protein]. Malonyl-CoA + Acetyl-CoA <=> Dodecanoyl-[acyl-carrier protein] (R11671). Catalysed by 3-oxoacyl-[acyl-carrier protein] reductase: Gromo_00048; enoyl-[acyl-carrier protein] reductase I: Gromo_00316; [acyl-carrier-protein] S-malonyltransferase: Gromo_00104.
Pyruvate <=> Acetyl-CoA. Pyruvate + CoA + NAD+ <=> Acetyl-CoA + CO2 + NADH + H+ (R00209, EC 1.2.1.104). Catalysed by pyruvate dehydrogenase E1 component subunit alpha: Gromo_00195; pyruvate dehydrogenase E1 component subunit beta: Gromo_00196; dihydrolipoyl dehydrogenase: Gromo_00064; pyruvate dehydrogenase E2 component (dihydrolipoyllysine-residue acetyltransferase): Gromo_00075.
Dimethylallyl diphosphate <=> tRNA containing 6-isopentenyladenosine. Dimethylallyl diphosphate + tRNA adenine <=> Diphosphate + tRNA containing 6-isopentenyladenosine (R01122, EC 2.5.1.75). Catalysed by tRNA dimethylallyltransferase: Gromo_00437.
2-Oxoglutarate <=> Succinyl-CoA. 2-Oxoglutarate + CoA + NAD+ <=> Succinyl-CoA + CO2 + NADH + H+ (R08549, EC 1.2.1.105). Catalysed by dihydrolipoyl dehydrogenase: Gromo_00064.
CDP-diacylglycerol <=> Phosphatidylserine. CDP-diacylglycerol + L-Serine <=> CMP + Phosphatidylserine (R01800, EC 2.7.8.8). Catalysed by CDP-diacylglycerol---serine O-phosphatidyltransferase: Gromo_00426.
Phosphatidylserine <=> Phosphatidylethanolamine. Phosphatidylserine <=> Phosphatidylethanolamine + CO2 (R02055, EC 4.1.1.65). Catalysed by phosphatidylserine decarboxylase: Gromo_00300.
Phosphatidate <=> CDP-diacylglycerol. CTP + Phosphatidate <=> Diphosphate + CDP-diacylglycerol (R01799, EC 2.7.7.41). Catalysed by phosphatidate cytidylyltransferase: Gromo_00374.
Phosphatidate <=> 1-Acyl-sn-glycerol 3-phosphate. Phosphatidate + CoA <=> 1-Acyl-sn-glycerol 3-phosphate + Acyl-CoA (R02241, EC 2.3.1.51). Catalysed by 1-acyl-sn-glycerol-3-phosphate acyltransferase: Gromo_00202.
ADP <=> ATP. ATP + NDP <=> ADP + Nucleoside triphosphate (R00331, EC 2.7.4.6). Catalysed by nucleoside-diphosphate kinase: Gromo_00436.
sn-Glycerol 3-phosphate <=> 1-Acyl-sn-glycerol 3-phosphate. Acyl phosphate + sn-Glycerol 3-phosphate <=> 1-Acyl-sn-glycerol 3-phosphate + Orthophosphate (R12241, EC 2.3.1.275). Catalysed by acyl phosphate:glycerol-3-phosphate acyltransferase: Gromo_00307.
2-Oxoadipate <=> Glutaryl-CoA. 2-Oxoadipate + CoA + NAD+ <=> Glutaryl-CoA + CO2 + NADH + H+ (R01933, EC 1.2.1.-). Catalysed by dihydrolipoyl dehydrogenase: Gromo_00064.
AMP <=> ADP. ATP + AMP <=> 2 ADP (R00127, EC 2.7.4.3). Catalysed by adenylate kinase: Gromo_00496.
Apo-[acyl-carrier protein] <=> Acyl-carrier protein. CoA + Apo-[acyl-carrier protein] <=> Adenosine 3',5'-bisphosphate + Acyl-carrier protein (R01625, EC 2.7.8.7). Catalysed by holo-[acyl-carrier protein] synthase: Gromo_00262.
1-(5-Phospho-D-ribosyl)-5-amino-4-imidazolecarboxylate <=> 1-(5'-Phosphoribosyl)-5-amino-4-(N-succinocarboxamide)-imidazole. ATP + 1-(5-Phospho-D-ribosyl)-5-amino-4-imidazolecarboxylate + L-Aspartate <=> ADP + Orthophosphate + 1-(5'-Phosphoribosyl)-5-amino-4-(N-succinocarboxamide)-imidazole (R04591, EC 6.3.2.6). Catalysed by phosphoribosylaminoimidazole-succinocarboxamide synthase: Gromo_00358.
Enzyme N6-(dihydrolipoyl)lysine + NAD+ <=> Enzyme N6-(lipoyl)lysine + NADH + H+ (R07618, EC 1.8.1.4). Catalysed by dihydrolipoyl dehydrogenase: Gromo_00064.

Other genes on the map
Gromo_00176: Phosphate acyltransferase [K03621; EC 2.3.1.274]

This pathway is Biosynthesis of secondary metabolites - Candidatus Gromoviella agglomerans.
KEGG pathway gagg01110
Class: Pathway map
